One subsystem of Gut microbiome atlas model msp_0886, a genome-scale metabolic model of [Firmicutes] bacterium CAG:449 (metagenomic species pangenome msp_0886): 7 reactions.
The model file names no subsystems; reactions are grouped by the subsystem or pathway that their identifiers have in BiGG, VMH, KEGG or MetaCyc, so a group may be only a fragment of its pathway.

- H2O + Glycerophosphocholine => Glycerol-3-phosphate + Choline in the cytosol. sn-Glycero-3-phosphocholine glycerophosphohydrolase (EC 3.1.4.2, 3.1.4.46), no gene assigned.
- Glycerol-3-phosphate + CDP-diacylglycerol => CMP + Phosphatidylglycerophosphate in the cytosol. CDPdiacylglycerol:sn-glycerol-3-phosphate 3-phosphatidyltransferase (EC 2.7.8.5), no gene assigned.
- H2O + Glycerophosphoethanolamine => Glycerol-3-phosphate + Aminoethanol in the cytosol. sn-Glycero-3-phosphoethanolamine glycerophosphohydrolase (EC 3.1.4.2, 3.1.4.46), no gene assigned.
- CTP + 1,2-diacyl-sn-glycerol 3-phosphate <=> PPi + CDP-diacylglycerol in the cytosol. CTP:phosphatidate cytidyltransferase (EC 2.7.7.41), no gene assigned.
- CDP-diacylglycerol + Phosphatidylglycerol => CMP + Cardiolipin in the cytosol. rxn06081 (EC 2.7.8.-), no gene assigned.
- 2 Phosphatidylglycerol <=> Glycerol + Cardiolipin in the cytosol. cardiolipin synthase (EC 2.7.8.-), no gene assigned.
- NADPH + H+ + Acylglycerone phosphate => NADP + 1-Acyl-sn-glycerol 3-phosphate in the cytosol. rxn06233 (EC 1.1.1.101), no gene assigned.

Subsystem: Glycerophospholipid metabolism